Threonine and Lysine Metabolism in an organism or community that the file does not name
Subsystem of D_formicigenerans (behzadk/ParaGEM), a genome-scale metabolic model of an organism or community that the file does not name. It holds 13 reactions and 15 genes.
The model file names no subsystems; reactions are grouped by the subsystem or pathway that their identifiers have in BiGG, VMH, KEGG or MetaCyc, so a group may be only a fragment of its pathway.

1. Aspartate kinase, EC 2.7.2.4
   L-Aspartate + ATP <=> 4-Phospho-L-aspartate + ADP  (cytosol)
   Genes: EDR47081_1 or EDR48039_1

2. L-allo-threonine dehydrogenase, EC 1.1.1.381
   L-Allo-threonine + NADP+ <=> L-2-Amino-3-oxobutanoate + H+ + NADPH  (cytosol)
   Genes: EDR47099_1

3. Homoserine dehydrogenase (NADPH), EC 1.1.1.3
   L-Homoserine + NADP+ <=> L-Aspartate 4-semialdehyde + H+ + NADPH  (cytosol)
   Genes: EDR47759_1 or EDR48040_1

4. Dihydrodipicolinate synthase
   L-Aspartate 4-semialdehyde + Pyruvate => 2,3-Dihydrodipicolinate + H+ + 2 H2O  (cytosol)
   Genes: EDR48047_1

5. Dihydrodipicolinate reductase (NADPH), EC 1.3.1.26
   2,3-Dihydrodipicolinate + H+ + NADPH => NADP+ + 2,3,4,5-Tetrahydrodipicolinate  (cytosol)
   Genes: EDR48046_1

6. Tetrahydrodipicolinate succinylase, EC 2.3.1.117
   H2O + Succinyl-CoA + 2,3,4,5-Tetrahydrodipicolinate => CoA + N-Succinyl-2-L-amino-6-oxoheptanedioate  (cytosol)

7. Succinyldiaminopimelate transaminase, EC 2.6.1.17
   2-Oxoglutarate + N-Succinyl-LL-2,6-diaminoheptanedioate <=> L-Glutamate + N-Succinyl-2-L-amino-6-oxoheptanedioate  (cytosol)
   Genes: EDR45882_1

8. Homoserine kinase, EC 2.7.1.39
   ATP + L-Homoserine => ADP + H+ + O-Phospho-L-homoserine  (cytosol)

9. Threonine synthase, EC 4.2.3.1
   H2O + O-Phospho-L-homoserine => Phosphate + L-Threonine  (cytosol)
   Genes: EDR45754_1

10. Succinyl-diaminopimelate desuccinylase, EC 3.5.1.18
   H2O + N-Succinyl-LL-2,6-diaminoheptanedioate => LL-2,6-Diaminoheptanedioate + Succinate  (cytosol)
   Genes: EDR47564_1

11. Diaminopimelate epimerase, EC 5.1.1.7
   LL-2,6-Diaminoheptanedioate <=> Meso-2,6-Diaminoheptanedioate  (cytosol)
   Genes: EDR45917_1 or EDR48350_1

12. Diaminopimelate decarboxylase, EC 4.1.1.20
   Meso-2,6-Diaminoheptanedioate + H+ => CO2 + L-Lysine  (cytosol)
   Genes: EDR46953_1 or EDR48466_1

13. Lysine decarboxylase, EC 4.1.1.18
   H+ + L-Lysine => 1,5-Diaminopentane + CO2  (cytosol)
   Genes: EDR46206_1

Genes: EDR47081_1, EDR48039_1, EDR47099_1, EDR46953_1, EDR48466_1, EDR45917_1, EDR48350_1, EDR48046_1, EDR48047_1, EDR47759_1, EDR48040_1, EDR46206_1, EDR47564_1, EDR45882_1, EDR45754_1